Cardiolipin Biosynthesis CL(12:0/i-13:0/18:0/19:0) (PW269399)

Organism: Mus musculus
Category: Metabolic
Propagated by homology from PW194911

Description:
Cardiolipin (CL) is an important component of the inner mitochondrial membrane where it constitutes about 20% of the total lipid composition. It is essential for the optimal function of numerous enzymes that are involved in mitochondrial energy metabolism (Wikipedia). Cardiolipin biosynthesis occurs mainly in the mitochondria, but there also exists an alternative synthesis route for CDP-diacylglycerol that takes place in the endoplasmic reticulum. This second route may supplement this pathway. All membrane-localized enzymes are coloured dark green in the image. First, dihydroxyacetone phosphate (or glycerone phosphate) from glycolysis is used by the cytosolic enzyme glycerol-3-phosphate dehydrogenase [NAD(+)] to synthesize sn-glycerol 3-phosphate. Second, the mitochondrial outer membrane enzyme glycerol-3-phosphate acyltransferase esterifies an acyl-group to the sn-1 position of sn-glycerol 3-phosphate to form 1-acyl-sn-glycerol 3-phosphate (lysophosphatidic acid or LPA). Third, the enzyme 1-acyl-sn-glycerol-3-phosphate acyltransferase converts LPA into phosphatidic acid (PA or 1,2-diacyl-sn-glycerol 3-phosphate) by esterifying an acyl-group to the sn-2 position of the glycerol backbone. PA is then transferred to the inner mitochondrial membrane to continue cardiolipin synthesis. Fourth, magnesium-dependent phosphatidate cytidylyltransferase catalyzes the conversion of PA into CDP-diacylglycerol. Fifth, CDP-diacylglycerol--glycerol-3-phosphate 3-phosphatidyltransferase synthesizes phosphatidylglycerophosphate (PGP). Sixth, phosphatidylglycerophosphatase and protein-tyrosine phosphatase dephosphorylates PGP to form phosphatidylglycerol (PG). Last, cardiolipin synthase catalyzes the synthesis of cardiolipin by transferring a phosphatidyl group from a second CDP-diacylglycerol to PG. It requires a divalent metal cation cofactor.

Reactions among these elements:
1. Dihydroxyacetone phosphate + NADH => Glycerol 3-phosphate + NAD; catalyst: Glycerol-3-phosphate dehydrogenase [NAD(+)], cytoplasmic (Gpd1)
2. Lauroyl-CoA + Glycerol 3-phosphate => Coenzyme A + LysoPA(12:0/0:0); catalyst: Glycerol-3-phosphate acyltransferase (Gpam), glycerol-3-phosphate acyltransferase

Proteins:
Glycerol-3-phosphate dehydrogenase [NAD(+)], cytoplasmic (Gpd1, P13707); Glycerol-3-phosphate dehydrogenase [NAD(+)], cytoplasmic (Gpd1, Q5DTS5); 1-Acyl-sn-glycerol-3-phosphate acyltransferase epsilon (Agpat5, Q9D1E8); 1-acyl-sn-glycerol-3-phosphate acyltransferase epsilon (Agpat5, Q8CGN6); Phosphatidate cytidylyltransferase 2 (Cds2, Q99L43); Phosphatidate cytidylyltransferase 2 (Cds2, Q6NSU1); CDP-diacylglycerol--glycerol-3-phosphate 3-phosphatidyltransferase, mitochondrial (Pgs1, Q8BHF7); CDP-diacylglycerol--glycerol-3-phosphate 3-phosphatidyltransferase, mitochondrial (Pgs1, Q8R4R7); Phosphatidylglycerophosphatase and protein-tyrosine phosphatase 1 (Ptpmt1, Q66GT5); Phosphatidylglycerophosphatase and protein-tyrosine phosphatase 1 (Ptpmt1, Q9D622); Glycerol-3-phosphate acyltransferase

Genes in the diagram:
Gpam

Metabolites:
Coenzyme A; Cytidine monophosphate; Cytidine triphosphate; Dihydroxyacetone phosphate; Glycerol 3-phosphate; Hydrogen Ion; Isotridecanoyl-CoA; Lauroyl-CoA; LysoPA(12:0/0:0); NAD; NADH; PG(16:0/16:0); Phosphate; Pyrophosphate; Water